A KEGG organism pathway
Organism: Aeromonas hydrophila AH10 (Prokaryotes > Bacteria > other Gammaproteobacteria > Aeromonas)
Genes are placed on KEGG's reference pathway by orthology. The organism may not use every step.

Genes
VU14_12065: D-alanine--D-alanine ligase [K01921; EC 6.3.2.4]
alr (VU14_09135): alanine racemase [K01775; EC 5.1.1.1]
alr (VU14_17450): alanine racemase [K01775; EC 5.1.1.1]
murF (VU14_02260): UDP-N-acetylmuramoyl-tripeptide--D-alanyl-D-alanine ligase [K01929; EC 6.3.2.10]
VU14_02265: phospho-N-acetylmuramoyl-pentapeptide-transferase [K01000; EC 2.7.8.13]
murG (VU14_02280): UDP-diphospho-muramoylpentapeptide beta-N-acetylglucosaminyltransferase [K02563; EC 2.4.1.227]

Name of this pathway: Vancomycin resistance - Aeromonas hydrophila AH10
KEGG pathway ahi01502
Class: Human Diseases > Drug resistance: antimicrobial

Vancomycin (VCM) is a glycopeptide antibiotic agent that inhibits the synthesis of peptidolgycan in the production of bacterial cell walls. It is active in most Gram-positive bacteria and acts by binding to the D-Ala-D-Ala C-terminus of pentapeptide, thus blocking the addition of subunits to the peptidoglycan backbone. The resistance to VCM was first described among enterococci in the late 1980s in Europe. Subsequently, vancomycin-resistant enteococci (VRE) have been observed in many countries. The genes encoding resistance are carried on plasmids that can tranfer themselves from cell to cell and on tranponsons that can jump from plamids to the chromosome. Up to now, at least six resistance operon types are characterized, namely VanA, VanB, VanC, VanD, VanE and VanG. The VanA and VanB operons are detected on plasmids or in the chromosome, whereas the rest are found in the chromosome. In addition, Streptomyces, which is non-pathogenic, non-glycopeptide-producing actinomycete, also shows high-level resistance to VCM. In Streptomyces, novel genes (vanK and vanJ) are characterized with no counterparts found in the resistance clusters of pathogenic bacteria. The expression of vancomycin resistance pathway is induced by the VanS-VanR two component system, and D-Ala-D-Lac or D-Ala-D-Ser dipsipeptides are formed in place of D-Ala-D-Ala dipeptide. Thus, VCM cannot bind to pentadepsipeptide[D-Lac] or pentadepsipeptide[D-Ser]. The D-Ala-D-Lac variation shows high levels of resistance to VCM, especially in VanA type, wheras the D-Ala-D-Ser variation shows low levels of resistance. The modified pepidoglycan can interact with cross-linking enzymes (PBPs), thus cell wall is successfully formed.
